One subsystem of KBase model GCF_000020685.1, a genome-scale metabolic model of Deinococcus deserti VCD115: 11 reactions and 13 genes.
The model file names no subsystems; reactions are grouped by the subsystem or pathway that their identifiers have in BiGG, VMH, KEGG or MetaCyc, so a group may be only a fragment of its pathway.

1. succinate dehyrdogenase
   FADH2 + Ubiquinone-8 -> FAD + H+ + Ubiquinol-8  (cytosol)
   Genes: (DEIDE_RS07200 and DEIDE_RS07195) or DEIDE_RS07190

2. quinone reductase, EC 1.6.5.2, 1.6.5.3
   NADH + H+ + 2-Demethylmenaquinone 8 -> NAD + 2-Demethylmenaquinol 8  (cytosol)
   Genes: DEIDE_RS05635 and DEIDE_RS03955

3. NADH dehydrogenase (demethylmenaquinone-8 & 2.8 protons), EC 1.6.5.3
   NADH [cytosol] + 3.8 H+ [cytosol] + 2-Demethylmenaquinone 8 [cytosol] <-> NAD [cytosol] + 2.8 H+ [extracellular space] + 2-Demethylmenaquinol 8 [cytosol]
   Genes: DEIDE_RS07060

4. lactate oxidation, EC 1.1.2.3
   L-Lactate + Ubiquinone-8 -> Pyruvate + Ubiquinol-8  (cytosol)
   Genes: DEIDE_RS12750

5. Nitrate reductase (Ubiquinol-8), EC 1.7.99.4
   2 H+ [cytosol] + Nitrate [cytosol] + Ubiquinol-8 [cytosol] -> H2O [cytosol] + 2 H+ [extracellular space] + Nitrite [cytosol] + Ubiquinone-8 [cytosol]
   Genes: DEIDE_RS10450

6. Nitrate reductase (Menaquinol-8)
   2 H+ [cytosol] + Nitrate [cytosol] + Menaquinol 8 [cytosol] <-> H2O [cytosol] + 2 H+ [extracellular space] + Nitrite [cytosol] + Menaquinone 8 [cytosol]
   Genes: DEIDE_RS10455 or DEIDE_RS10450

7. NADH dehydrogenase (menaquinone-8 & 0 protons), EC 1.6.5.3
   NADH + H+ + Menaquinone 8 -> NAD + Menaquinol 8  (cytosol)
   Genes: DEIDE_RS05635 and DEIDE_RS03955

8. cytochrome oxidase bd (menaquinol-8: 2 protons)
   0.5 O2 [cytosol] + 2 H+ [cytosol] + Menaquinol 8 [cytosol] -> H2O [cytosol] + 2 H+ [extracellular space] + Menaquinone 8 [cytosol]
   Genes: DEIDE_RS11905 or DEIDE_RS11910 or DEIDE_RS07185

9. NADH dehydrogenase (menaquinone-8 & 2 protons), EC 1.6.5.3
   NADH [cytosol] + 3 H+ [cytosol] + Menaquinone 8 [cytosol] -> NAD [cytosol] + 2 H+ [extracellular space] + Menaquinol 8 [cytosol]
   Genes: DEIDE_RS07060

10. glycerol-3-phosphate dehydrogenase (menaquinone-8), EC 1.1.99.5
   Glycerol-3-phosphate + Menaquinone 8 -> Glycerone-phosphate + Menaquinol 8  (cytosol)
   Genes: DEIDE_RS14870

11. L-Lactate dehydrogenase (menaquinone), EC 1.1.2.3
   L-Lactate + Menaquinone 8 -> Pyruvate + Menaquinol 8  (cytosol)
   Genes: DEIDE_RS12750

Subsystem: Oxidative Phosphorylation